inosine-5'-phosphate biosynthesis I in Streptococcus sp. M143
Subsystem of Generated by homology with MetaCyc database (JunGeng/Microbiota-D3), a genome-scale metabolic model of Streptococcus sp. M143. It holds 5 reactions and 4 genes.

1. inosine monophosphate cyclohydrolase;IMP cyclohydrolase (IMPCYCLOHYDROLASE-RXN), EC 3.5.4.10
   IMP + H2O ⇌ 5-formamido-1-(5-phospho-D-ribosyl)-imidazole-4-carboxamide  (system)
   Genes: WP_000166542.1

2. phosphoribosylaminoimidazolecarboxamide formyltransferase;AICAR transformylase;aminoimidazole carboxamide ribonucleotide formyltransferase (AICARTRANSFORM-RXN), EC 2.1.2.3
   5-amino-1-(5-phospho-D-ribosyl)imidazole-4-carboxamide + FORMYL-THF-GLU-N ⇌ 5-formamido-1-(5-phospho-D-ribosyl)-imidazole-4-carboxamide + H4PteGlun  (system)
   Genes: WP_000166542.1

3. N5-carboxyaminoimidazole ribonucleotide mutase (RXN0-743), EC 5.4.99.18
   N5-carboxyaminoimidazole ribonucleotide → 5-amino-1-(5-phospho-D-ribosyl)imidazole-4-carboxylate  (system)
   Genes: WP_000165485.1
   Evidence: PMID 8117684

4. phosphoribosylaminoimidazole-succinocarboxamide synthase;phosphoribosylamidoimidazole-succinocarboxamide synthetase (SAICARSYN-RXN), EC 6.3.2.6
   ATP + L-aspartate + 5-amino-1-(5-phospho-D-ribosyl)imidazole-4-carboxylate → ADP + 5'-phosphoribosyl-4-(N-succinocarboxamide)-5-aminoimidazole + H+ + phosphate  (system)
   Genes: WP_000038498.1

5. adenylosuccinate lyase;SAICAR lyase;5'-phosphoribosyl-4-(N-succinocarboxamide)-5-aminoimidazole lyase (AICARSYN-RXN), EC 4.3.2.2
   5'-phosphoribosyl-4-(N-succinocarboxamide)-5-aminoimidazole ⇌ 5-amino-1-(5-phospho-D-ribosyl)imidazole-4-carboxamide + fumarate  (system)
   Genes: WP_000610729.1

Genes: WP_000166542.1, WP_000165485.1, WP_000610729.1, WP_000038498.1